Reactions with no subsystem in an organism or community that the file does not name (part 3 of 3)
Subsystem of Thioalkalivibrio_SEED_model (Leosair/MetNet), a genome-scale metabolic model of an organism or community that the file does not name. It holds 386 reactions and 249 genes.

- H2O + H+ + Biuret <=> CO2 + NH3 + Urea in the cytosol_0. Biuret amidohydrolase (EC 3.5.1.84), encoded by fig.6666666.1085916.peg.1247 or fig.6666666.1085916.peg.226.
- Urea + Agmatine <=> H2O + 1,4-Diguanidinobutane in the cytosol_0. 1 4 diguanidinobutane amidinohydrolase (EC 3.5.3.20), encoded by fig.6666666.1085916.peg.2819.
- D-Ribose <=> D-Ribulose in the cytosol_0. D ribose aldose ketose isomerase (EC 5.3.1.20), encoded by fig.6666666.1085916.peg.3071.
- ATP + 1,2-Diacyl-sn-glycerol dioctadec-11-enoyl <=> ADP + 1,2-dioctadec-11-enoyl-sn-glycerol 3-phosphate in the cytosol_0. diacylglycerol kinase (n-C18:1) (EC 2.7.1.107), encoded by fig.6666666.1085916.peg.3374.
- CTP + 1,2-dioctadec-11-enoyl-sn-glycerol 3-phosphate <=> PPi + H+ + CDP-1,2-dioctadec-11-enoylglycerol in the cytosol_0. CDP-diacylglycerol synthetase (n-C18:1) (EC 2.7.7.41), encoded by fig.6666666.1085916.peg.532 or fig.6666666.1085916.peg.1666.
- L-Serine + CDP-1,2-dioctadec-11-enoylglycerol => CMP + 2 H+ + phosphatidylserine dioctadec-11-enoyl in the cytosol_0. Phosphatidylserine syntase (n-C18:1) (EC 2.7.8.8), encoded by fig.6666666.1085916.peg.3671.
- 2 H+ + phosphatidylserine dioctadec-11-enoyl <=> CO2 + phosphatidylethanolamine dioctadec-11-enoyl in the cytosol_0. Phosphatidylserine decarboxylase (n-C18:1) (EC 4.1.1.65), encoded by fig.6666666.1085916.peg.2197.
- ATP + 1,2-Diacyl-sn-glycerol dihexadecanoyl <=> ADP + 1,2-dihexadecanoyl-sn-glycerol 3-phosphate in the cytosol_0. diacylglycerol kinase (n-C16:0) (EC 2.7.1.107), encoded by fig.6666666.1085916.peg.3374.
- CTP + 1,2-dihexadecanoyl-sn-glycerol 3-phosphate <=> PPi + H+ + CDP-1,2-dihexadecanoylglycerol in the cytosol_0. CDP-diacylglycerol synthetase (n-C16:0) (EC 2.7.7.41), encoded by fig.6666666.1085916.peg.532 or fig.6666666.1085916.peg.1666.
- L-Serine + CDP-1,2-dihexadecanoylglycerol => CMP + 2 H+ + phosphatidylserine dihexadecanoyl in the cytosol_0. Phosphatidylserine syntase (n-C16:0) (EC 2.7.8.8), encoded by fig.6666666.1085916.peg.3671.
- 2 H+ + phosphatidylserine dihexadecanoyl <=> CO2 + phosphatidylethanolamine dihexadecanoyl in the cytosol_0. Phosphatidylserine decarboxylase (n-C16:0) (EC 4.1.1.65), encoded by fig.6666666.1085916.peg.2197.
- NADH + H+ + 14-methyl-trans-pentadec-2-enoyl-ACP => NAD + 14-methyl-pentadecanoyl-ACP in the cytosol_0. 14-methyl-trans-pentadec-2-enoyl-ACP:NAD+ oxidoreductase (A-specific) (EC 1.3.1.0), encoded by fig.6666666.1085916.peg.3449.
- ATP + NH3 + Undecaprenyl-diphospho-N-acetylmuramoyl-(N-acetylglucosamine)-L-alanyl-D-glutamyl-L-lysyl-D-alanyl-D-alanine => ADP + Phosphate + H+ + Undecaprenyl-diphospho-N-acetylmuramoyl-(N-acetylglucosamine)-L-alanyl-D-glutaminyl-L-lysyl-D-alanyl-D-alanine in the cytosol_0. Undecaprenyl-diphospho-N-acetylmuramoyl-(N-acetylglucosamine)- (EC 6.3.1.2), encoded by fig.6666666.1085916.peg.240.
- NADH + H+ + 10-methyl-trans-undec-2-enoyl-ACP => NAD + 10-methyl-undecanoyl-ACP in the cytosol_0. 10-methyl-trans-undec-2-enoyl-ACP:NAD+ oxidoreductase (A-specific) (EC 1.3.1.0), encoded by fig.6666666.1085916.peg.3449.
- NADH + H+ + 6-methyl-trans-hept-2-enoyl-ACP => NAD + 6-methyl-heptanoyl-ACP in the cytosol_0. 6-methyl-trans-hept-2-enoyl-ACP:NAD+ oxidoreductase (A-specific) (EC 1.3.1.0), encoded by fig.6666666.1085916.peg.3449.
- H+ + dATP + GMP <=> GDP + dADP in the cytosol_0. guanylate kinase (GMP:dATP), encoded by fig.6666666.1085916.peg.1437.
- NAD + 5beta-Cholestane-3alpha,7alpha,26-triol <=> NADH + H+ + 3alpha,7alpha-Dihydroxy-5beta-cholestan-26-al in the cytosol_0. rxn03282 (EC 1.1.1.1), encoded by fig.6666666.1085916.peg.854 or fig.6666666.1085916.peg.2626 or fig.6666666.1085916.peg.1769.
- => RNA transcription in the cytosol_0. RNA transcription, encoded by fig.6666666.1085916.peg.1148 and fig.6666666.1085916.peg.58 and unknown genes and (fig.6666666.1085916.peg.3732 or fig.6666666.1085916.peg.1591) and unknown gene and fig.6666666.1085916.peg.1590 and fig.6666666.1085916.peg.2606 and fig.6666666.1085916.peg.2186 and unknown gene and fig.6666666.1085916.peg.3570 and unknown genes.
- 24 UDP-glucose + Anteisoheptadecanoyllipoteichoic acid (n=24), linked, unsubstituted <=> 24 UDP + Anteisoheptadecanoyllipoteichoic acid (n=24), linked, glucose substituted in the cytosol_0. anteisoheptadecanoyl-lipoteichoic acid synthesis (n=24), linked, glucose substituted (EC 2.4.1.52), encoded by fig.6666666.1085916.peg.3292.
- ADP + Phosphate + 3-Hydroxypropanoyl-CoA <=> ATP + CoA + H+ + Hydracrylic acid in the cytosol_0. rxn02260 (EC 3.1.2.4, 6.2.1.-), encoded by fig.6666666.1085916.peg.2227.
- H2O + beta-D-Mannoside <=> D-Mannose + ROH in the cytosol_0. beta-D-mannoside mannohydrolase (EC 3.2.1.25), encoded by fig.6666666.1085916.peg.3333 or fig.6666666.1085916.peg.871.
- O2 + 4 H+ + 4 Cytochrome c2+ <=> 2 H2O + 4 Cytochrome c3+ in the cytosol_0. Ferrocytochrome-c:oxygen oxidoreductase (EC 1.7.2.1, 1.9.3.1), encoded by fig.6666666.1085916.peg.417 or fig.6666666.1085916.peg.418 or fig.6666666.1085916.peg.421.
- H2O + NAD + Aminoacetaldehyde => NADH + Glycine + 2 H+ in the cytosol_0. aldehyde dehydrogenase (aminoacetaldehyde, NAD), encoded by fig.6666666.1085916.peg.553 or fig.6666666.1085916.peg.1768 or fig.6666666.1085916.peg.1866.
- H2O + Ala-Leu => L-Alanine + L-Leucine in the cytosol_0. aminopeptidase (EC 3.4.13.18), encoded by fig.6666666.1085916.peg.2240 or fig.6666666.1085916.peg.851.
- NAD + Secondary alcohol <=> NADH + H+ + Ketone in the cytosol_0. Secondary_alcohol:NAD+ oxidoreductase (EC 1.1.1.1), encoded by fig.6666666.1085916.peg.2626 or fig.6666666.1085916.peg.854 or fig.6666666.1085916.peg.1769.
- 24 UDP-glucose + Myristoyllipoteichoic acid (n=24), linked, unsubstituted <=> 24 UDP + Myristoyllipoteichoic acid (n=24), linked, glucose substituted in the cytosol_0. myristoyl-lipoteichoic acid synthesis (n=24), linked, glucose substituted (EC 2.4.1.52), encoded by fig.6666666.1085916.peg.3292.
- ATP + CoA + fa12 => PPi + AMP + fa12coa in the cytosol_0. FACOAL170(anteiso) (EC 6.2.1.3), encoded by fig.6666666.1085916.peg.974 or fig.6666666.1085916.peg.1529 or fig.6666666.1085916.peg.476 or fig.6666666.1085916.peg.2952.
- => Protein biosynthesis in the cytosol_0. Protein biosynthesis, encoded by fig.6666666.1085916.peg.3410 and unknown gene and fig.6666666.1085916.peg.3432 and fig.6666666.1085916.peg.57 and fig.6666666.1085916.peg.3420 and fig.6666666.1085916.peg.3436 and fig.6666666.1085916.peg.2953 and fig.6666666.1085916.peg.3406 and fig.6666666.1085916.peg.3411 and (fig.6666666.1085916.peg.1671 or fig.6666666.1085916.peg.2238) and fig.6666666.1085916.peg.3421 and fig.6666666.1085916.peg.1348 and fig.6666666.1085916.peg.3547 and fig.6666666.1085916.peg.2344 and fig.6666666.1085916.peg.3416 and unknown gene and fig.6666666.1085916.peg.1594 and fig.6666666.1085916.peg.2534 and unknown gene and fig.6666666.1085916.peg.3422 and fig.6666666.1085916.peg.3418 and fig.6666666.1085916.peg.3423 and fig.6666666.1085916.peg.3428 and unknown gene and fig.6666666.1085916.peg.3426 and fig.6666666.1085916.peg.3407 and fig.6666666.1085916.peg.181 and (fig.6666666.1085916.peg.2043 or fig.6666666.1085916.peg.2588) and fig.6666666.1085916.peg.3409 and fig.6666666.1085916.peg.242 and fig.6666666.1085916.peg.227 and fig.6666666.1085916.peg.3119 and fig.6666666.1085916.peg.3514 and fig.6666666.1085916.peg.2857 and fig.6666666.1085916.peg.2522 and unknown gene and fig.6666666.1085916.peg.3413 and fig.6666666.1085916.peg.1203 and (fig.6666666.1085916.peg.1298 or fig.6666666.1085916.peg.2519) and fig.6666666.1085916.peg.3414 and fig.6666666.1085916.peg.1224 and fig.6666666.1085916.peg.3427 and fig.6666666.1085916.peg.3425 and fig.6666666.1085916.peg.820 and (fig.6666666.1085916.peg.176 or fig.6666666.1085916.peg.3099) and fig.6666666.1085916.peg.2345 and fig.6666666.1085916.peg.1219 and fig.6666666.1085916.peg.3424 and fig.6666666.1085916.peg.721 and fig.6666666.1085916.peg.3435 and fig.6666666.1085916.peg.243 and fig.6666666.1085916.peg.59 and unknown gene and fig.6666666.1085916.peg.177 and unknown gene and fig.6666666.1085916.peg.170 and unknown gene and fig.6666666.1085916.peg.1345 and fig.6666666.1085916.peg.3412 and fig.6666666.1085916.peg.2533 and fig.6666666.1085916.peg.2408 and fig.6666666.1085916.peg.3419 and fig.6666666.1085916.peg.617 and fig.6666666.1085916.peg.2599 and fig.6666666.1085916.peg.3415 and fig.6666666.1085916.peg.56 and fig.6666666.1085916.peg.2347 and fig.6666666.1085916.peg.2521 and fig.6666666.1085916.peg.2872 and unknown gene and fig.6666666.1085916.peg.3117 and fig.6666666.1085916.peg.3127 and fig.6666666.1085916.peg.1593 and fig.6666666.1085916.peg.3417 and unknown gene and fig.6666666.1085916.peg.3118 and unknown gene.
- ATP + Anthranilate <=> PPi + H+ + N-Adenylylanthranilate in the cytosol_0. ATP:anthranilate N-adenylyltransferase (EC 2.7.7.55), encoded by fig.6666666.1085916.peg.2241.
- ATP + 1,2-Diisohexadecanoyl-sn-glycerol <=> ADP + 1,2-diisohexadecanoyl-sn-glycerol 3-phosphate in the cytosol_0. isohexadecanoyl-Diacylglycerol kinase (EC 2.7.1.107), encoded by fig.6666666.1085916.peg.3374.
- CTP + 1,2-diisohexadecanoyl-sn-glycerol 3-phosphate <=> PPi + H+ + CDP-1,2-diisohexadecanoylglycerol in the cytosol_0. isohexadecanoyl-phosphatidate cytidylyltransferase (EC 2.7.7.41), encoded by fig.6666666.1085916.peg.532 or fig.6666666.1085916.peg.1666.
- L-Serine + CDP-1,2-diisohexadecanoylglycerol => CMP + 2 H+ + Diisohexadecanoylphosphatidylserine in the cytosol_0. isohexadecanoyl-CDPdiacylglycerol-serine O-phosphatidyltransferase (EC 2.7.8.8), encoded by fig.6666666.1085916.peg.3671.
- 2 H+ + Diisohexadecanoylphosphatidylserine <=> CO2 + Diisohexadecanoylphosphatidylethanolamine in the cytosol_0. isohexadecanoyl-phosphatidylserine decarboxylase (EC 4.1.1.65), encoded by fig.6666666.1085916.peg.2197.
- H2O + 2-Acyl-sn-glycero-3-phosphoglycerol tetradec-7-enoyl => H+ + Glycerophosphoglycerol + tetradecenoate in the cytosol_0. Lysophospholipase L2 (2-acylglycerophosphoglycerol, n-C14:1) (EC 3.1.1.5), encoded by fig.6666666.1085916.peg.3046 or fig.6666666.1085916.peg.942.
- H2O + Adenosine 3-5-bisphosphate => Phosphate + AMP in the cytosol_0. Adenosine 3 5 bisphosphate 3 phosphohydrolase (EC 3.1.3.7), encoded by fig.6666666.1085916.peg.156.
- 24 UDP-glucose + Anteisopentadecanoyllipoteichoic acid (n=24), linked, unsubstituted <=> 24 UDP + Anteisopentadecanoyllipoteichoic acid (n=24), linked, glucose substituted in the cytosol_0. anteisopentadecanoyl-lipoteichoic acid synthesis (n=24), linked, glucose substituted (EC 2.4.1.52), encoded by fig.6666666.1085916.peg.3292.
- UDP-glucosamine <=> UDP-galactosamine in the cytosol_0. UDPglucosamine 4-epimerase (EC 5.1.3.16), encoded by fig.6666666.1085916.peg.2383 or fig.6666666.1085916.peg.1993 or fig.6666666.1085916.peg.1604 or fig.6666666.1085916.peg.1704.
- dTDP-4-oxo-2,6-dideoxy-alpha-D-glucose <=> dTDP-4-oxo-2,6-dideoxy-L-glucose in the cytosol_0. dTDP 4 oxo 2 6 dideoxy D glucose 5 epimerase (EC 5.1.3.-), encoded by fig.6666666.1085916.peg.1962.
- 45 UDPglucuronate + 45 UDP-N-acetyl-D-galactosamine <=> 45 UDP + 45 UMP + teichuronic acid (GlcA + GalNac, 45 repeating unit) in the cytosol_0. teichuronic acid (n=45), unlinked, GalNAc-GlcA repeated, encoded by unknown genes and fig.6666666.1085916.peg.2927 and unknown genes.
- H2O + 5-Hydroxyisourate => CO2 + H+ + (R)-Allantoin in the cytosol_0. rxn04132, encoded by unknown gene.
- ATP + Viomycin <=> ADP + H+ + O-Phosphoviomycin in the cytosol_0. ATP:viomycin O-phosphotransferase (EC 2.7.1.103), encoded by fig.6666666.1085916.peg.3374.
- ATP + 1,2-Dianteisopentadecanoyl-sn-glycerol <=> ADP + 1,2-dianteisopentadecanoyl-sn-glycerol 3-phosphate in the cytosol_0. anteisopentadecanoyl-Diacylglycerol kinase (EC 2.7.1.107), encoded by fig.6666666.1085916.peg.3374.
- CTP + 1,2-dianteisopentadecanoyl-sn-glycerol 3-phosphate <=> PPi + H+ + CDP-1,2-dianteisopentadecanoylglycerol in the cytosol_0. anteisopentadecanoyl-phosphatidate cytidylyltransferase (EC 2.7.7.41), encoded by fig.6666666.1085916.peg.532 or fig.6666666.1085916.peg.1666.
- L-Serine + CDP-1,2-dianteisopentadecanoylglycerol => CMP + 2 H+ + Dianteisopentadecanoylphosphatidylserine in the cytosol_0. anteisopentadecanoyl-CDPdiacylglycerol-serine O-phosphatidyltransferase (EC 2.7.8.8), encoded by fig.6666666.1085916.peg.3671.
- 2 H+ + Dianteisopentadecanoylphosphatidylserine <=> CO2 + Dianteisopentadecanoylphosphatidylethanolamine in the cytosol_0. anteisopentadecanoyl-phosphatidylserine decarboxylase (EC 4.1.1.65), encoded by fig.6666666.1085916.peg.2197.
- H2O + Se-Adenosylselenohomocysteine <=> Adenosine + Selenohomocysteine in the cytosol_0. Se-Adenosylselenohomocysteine hydrolase (EC 3.3.1.1), encoded by fig.6666666.1085916.peg.2127.
- H2O + 2-Acyl-sn-glycero-3-phosphoethanolamine tetradec-7-enoyl => H+ + Glycerophosphoethanolamine + tetradecenoate in the cytosol_0. Lysophospholipase L2 (2-acylglycerophosphoethanolamine, n-C14:1) (EC 3.1.1.5), encoded by fig.6666666.1085916.peg.3046 or fig.6666666.1085916.peg.942.
- Protein L-cysteine + DNA containing 6-O-methylguanine <=> Protein S-methyl-L-cysteine + DNA containing guanine in the cytosol_0. DNA-6-O-methylguanine:protein-L-cysteine S-methyltransferase (EC 2.1.1.63), encoded by fig.6666666.1085916.peg.508.
- ATP + DKH <=> ADP + H+ + DKHP in the cytosol_0. ATP:5-dehydro-2-deoxy-D-gluconate 6-phosphotransferase, encoded by fig.6666666.1085916.peg.3348 and (fig.6666666.1085916.peg.3045 or fig.6666666.1085916.peg.3349).
- H2O2 + Methanol <=> 2 H2O + Formaldehyde in the cytosol_0. methanol hydrogen peroxide oxidoreductase (EC 1.11.1.21, 1.11.1.6, 1.11.1.7), encoded by fig.6666666.1085916.peg.2998.
- NAD + Formaldehyde + Mycothiol <=> NADH + H+ + S-Formylmycothiol in the cytosol_0. formaldehyde:NAD+ oxidoreductase (mycothiol-formylating) (EC 1.2.1.-, 1.2.1.66), encoded by fig.6666666.1085916.peg.3068.
- 2-Dehydropantoate <=> Formaldehyde + 3-Methyl-2-oxobutanoate in the cytosol_0. 2 dehydropantoate formaldehyde lyase 3 methyl 2 oxobutanoate forming (EC 2.1.2.11, 4.1.2.12), encoded by fig.6666666.1085916.peg.2845.
- ATP + Protein histidine <=> ADP + H+ + Protein N-pros-phosphohistidine in the cytosol_0. ATP:protein-L-histidine N(pi)-phosphotransferase (EC 2.7.13.1), encoded by fig.6666666.1085916.peg.569.
- ATP + CoA + fa1 => PPi + AMP + fa1coa in the cytosol_0. FACOAL140(ISO) (EC 6.2.1.3), encoded by fig.6666666.1085916.peg.974 or fig.6666666.1085916.peg.1529 or fig.6666666.1085916.peg.476 or fig.6666666.1085916.peg.2952.
- 24 UDP-glucose + Isotetradecanoyllipoteichoic acid (n=24), linked, unsubstituted <=> 24 UDP + Isotetradecanoyllipoteichoic acid (n=24), linked, glucose substituted in the cytosol_0. isotetradecanoyl-lipoteichoic acid synthesis (n=24), linked, glucose substituted (EC 2.4.1.52), encoded by fig.6666666.1085916.peg.3292.
- 2 DMAPP + Aspulvinone E <=> 2 PPi + 2 H+ + Aspulvinone H in the cytosol_0. Dimethylallyl-diphosphate:aspulvinone-E dimethylallyltransferase (EC 2.5.1.35), encoded by fig.6666666.1085916.peg.1723.
- CMP-N-acetylneuraminate + GM2 <=> CMP + H+ + GD2 in the cytosol_0. rxn06750 (EC 2.4.99.8), encoded by fig.6666666.1085916.peg.1166.
- Isopentenyldiphosphate + pendp => PPi + H+ + all-trans-Hexaprenyl diphosphate in the cytosol_0. PPTT (EC 2.5.1.-, 2.5.1.33), encoded by fig.6666666.1085916.peg.174.
- Isopentenyldiphosphate + all-trans-Hexaprenyl diphosphate => PPi + H+ + all-trans-Heptaprenyl diphosphate in the cytosol_0. trans-hexaprenyltranstransferase (EC 2.5.1.-, 2.5.1.30), encoded by fig.6666666.1085916.peg.174.
- NADH + H+ + 4-methyl-trans-pent-2-enoyl-ACP => NAD + 4-methyl-pentanoyl-ACP in the cytosol_0. 4-methyl-trans-pent-2-enoyl-ACP:NAD+ oxidoreductase (A-specific) (EC 1.3.1.0), encoded by fig.6666666.1085916.peg.3449.
- NADH + H+ + 12-methyl-trans-tridec-2-enoyl-ACP => NAD + 12-methyl-tridecanoyl-ACP in the cytosol_0. 12-methyl-trans-tridec-2-enoyl-ACP:NAD+ oxidoreductase (A-specific) (EC 1.3.1.0), encoded by fig.6666666.1085916.peg.3449.
- Protein serine <=> [Protein]-D-serine in the cytosol_0. [Protein]-L-serine epimerase (EC 5.1.1.16), encoded by fig.6666666.1085916.peg.1012.
- ATP + CoA + fa11 => PPi + AMP + fa11coa in the cytosol_0. FACOAL170(ISO) (EC 6.2.1.3), encoded by fig.6666666.1085916.peg.1529 or fig.6666666.1085916.peg.974 or fig.6666666.1085916.peg.476 or fig.6666666.1085916.peg.2952.
- ATP + DPG <=> ADP + Phosphate + H+ + cDPG in the cytosol_0. cyclic 2,3-diphosphoglycerate synthase (EC 4.6.1.-), encoded by fig.6666666.1085916.peg.715.
- H+ + ABEE <=> CO2 + Aniline in the cytosol_0. 4-Aminobenzoate carboxy-lyase (EC 4.1.1.24), encoded by fig.6666666.1085916.peg.943.
- H+ + Anthranilate <=> CO2 + Aniline in the cytosol_0. 2-Aminobenzoate carboxy-lyase (EC 4.1.1.24), encoded by fig.6666666.1085916.peg.943.
- CMP-N-acetylneuraminate + alpha-N-Acetylneuraminyl-2,3-beta-D-galactosyl-R <=> CMP + H+ + alpha-N-Acetylneuraminyl-2,8-alpha-N-acetylneuraminyl-2,3-beta-D- galactosyl-R in the cytosol_0. CMP N acetylneuraminate alpha N acetylneuraminyl 2 3 beta D galactoside alpha 2 8 N acetylneuraminyltransferase (EC 2.4.99.8), encoded by fig.6666666.1085916.peg.1166.
- H2O + H+ + L-2-Lysophosphatidylethanolamine => Glycerophosphoethanolamine + ocdca in the cytosol_0. Lysophospholipase L1 (2-acylglycerophosphoethanolamine, n-C18:0) (periplasm) (EC 3.1.1.5), encoded by fig.6666666.1085916.peg.3046 or fig.6666666.1085916.peg.942.
- 24 UDP-glucose + Isohexadecanoyllipoteichoic acid (n=24), linked, unsubstituted <=> 24 UDP + Isohexadecanoyllipoteichoic acid (n=24), linked, glucose substituted in the cytosol_0. isohexadecanoyl-lipoteichoic acid synthesis (n=24), linked, glucose substituted (EC 2.4.1.52), encoded by fig.6666666.1085916.peg.3292.
- 3-Lysolecithin <=> 2-Lysolecithin in the cytosol_0. Lysolecithin 2,3-acylmutase (EC 5.4.1.1), encoded by fig.6666666.1085916.peg.1002.
- 24 UDP-glucose + Isoheptadecanoyllipoteichoic acid (n=24), linked, unsubstituted <=> 24 UDP + Isoheptadecanoyllipoteichoic acid (n=24), linked, glucose substituted in the cytosol_0. isoheptadecanoyl-lipoteichoic acid synthesis (n=24), linked, glucose substituted (EC 2.4.1.52), encoded by fig.6666666.1085916.peg.3292.
- ATP + CoA + fa3 => PPi + AMP + fa3coa in the cytosol_0. FACOAL150(ISO) (EC 6.2.1.3), encoded by fig.6666666.1085916.peg.2952 or fig.6666666.1085916.peg.476 or fig.6666666.1085916.peg.974 or fig.6666666.1085916.peg.1529.
- NAD + Dihydrolipoamide <=> NADH + H+ + Lipoamide in the cytosol_0. Dihydrolipoamide:NAD+ oxidoreductase (EC 1.8.1.4), encoded by fig.6666666.1085916.peg.1442 or (fig.6666666.1085916.peg.3143 or fig.6666666.1085916.peg.2266).
- UDP-galactose + D-Galactosyl-1,4-beta-D-glucosyl-R <=> UDP + D-Galactosyl-1,3-beta-D-galactosyl-1,4-beta-D-glucosyl-R in the cytosol_0. UDPgalactose D galactosyl 1 4 beta D glucosyl R beta 1 3 galactosyltransferase (EC 2.4.1.179), encoded by fig.6666666.1085916.peg.1340.
- H2O + 2-tetradec-7-enoyl-sn-glycerol 3-phosphate => 2 H+ + Glycerol-3-phosphate + tetradecenoate in the cytosol_0. Lysophospholipase L2 (2-acylglycerophosphotidate, n-C14:1) (EC 3.1.1.5), encoded by fig.6666666.1085916.peg.3046 or fig.6666666.1085916.peg.942.
- ATP + 1,2-Diacyl-sn-glycerol didodecanoyl <=> ADP + 1,2-didodecanoyl-sn-glycerol 3-phosphate in the cytosol_0. diacylglycerol kinase (n-C12:0) (EC 2.7.1.107), encoded by fig.6666666.1085916.peg.3374.
- CTP + 1,2-didodecanoyl-sn-glycerol 3-phosphate <=> PPi + H+ + CDP-1,2-didodecanoylglycerol in the cytosol_0. CDP-diacylglycerol synthetase (n-C12:0) (EC 2.7.7.41), encoded by fig.6666666.1085916.peg.532 or fig.6666666.1085916.peg.1666.
- L-Serine + CDP-1,2-didodecanoylglycerol => CMP + 2 H+ + phosphatidylserine didodecanoyl in the cytosol_0. Phosphatidylserine syntase (n-C12:0) (EC 2.7.8.8), encoded by fig.6666666.1085916.peg.3671.
- 2 H+ + phosphatidylserine didodecanoyl <=> CO2 + phosphatidylethanolamine didodecanoyl in the cytosol_0. Phosphatidylserine decarboxylase (n-C12:0) (EC 4.1.1.65), encoded by fig.6666666.1085916.peg.2197.
- H2O + N-Substituted aminoacyl-tRNA <=> H+ + tRNA + N-Substituted amino acid in the cytosol_0. Aminoacyl-tRNA aminoacylhydrolase (EC 3.1.1.29), encoded by fig.6666666.1085916.peg.1439.
- NADH + H+ + 8-methyl-trans-non-2-enoyl-ACP => NAD + 8-methyl-nonanoyl-ACP in the cytosol_0. 8-methyl-trans-non-2-enoyl-ACP:NAD+ oxidoreductase (A-specific) (EC 1.3.1.0), encoded by fig.6666666.1085916.peg.3449.
- ATP + NH3 + Undecaprenyl-diphospho-N-acetylmuramoyl--N-acetylglucosamine-L-ala-D-glu-meso-2-6-diaminopimeloyl-D-ala-D-ala => ADP + Phosphate + H+ + Undecaprenyl-diphospho-N-acetylmuramoyl-(N-acetylglucosamine)-L-alanyl-D-glutaminyl-meso-2,6-diaminopimeloyl-D-alanyl-D-alanine in the cytosol_0. Undecaprenyl-diphospho-N-acetylmuramoyl-(N-acetylglucosamine)- (EC 6.3.1.2), encoded by fig.6666666.1085916.peg.240.
- 45 CDPglycerol + N-Acetyl-beta-D-mannosaminyl-1,4-N-acetyl-D- glucosaminyldiphosphoundecaprenol <=> 45 CMP + 45 H+ + Prenol-45n teichoic acid in the cytosol_0. CDP-glycerol:poly(glycerophosphate) glycerophosphotransferase (EC 2.7.8.12), encoded by unknown gene and fig.6666666.1085916.peg.712.
- 45 UDP-glucose + Prenol-45n teichoic acid <=> 45 UDP + Prenol-45n teichoic acid-glucose substituted in the cytosol_0. Poly(glycerol-phosphate) alpha-glucosyltransferase (EC 2.4.1.52), encoded by fig.6666666.1085916.peg.3292.
- AMP + Triphosphate <=> ADP + PPi in the cytosol_0. adenylate kinase (Inorganic triphosphate), encoded by fig.6666666.1085916.peg.2283.
- H2O + 5-Hydroxyisourate => CO2 + H+ + Allantoin in the cytosol_0. rxn04133, encoded by unknown gene.
- H2O + NG,NG-Dimethyl-L-arginine => Citrulline + (CH3)2NH in the cytosol_0. Nomega Nomega dimethyl L arginine dimethylamidohydrolase (EC 3.5.3.18), encoded by fig.6666666.1085916.peg.316.
- H2O2 + trdrd => 2 H2O + trdox in the cytosol_0. hydrogen peroxide reductase (thioredoxin) (EC 1.11.1.-), encoded by fig.6666666.1085916.peg.42 or fig.6666666.1085916.peg.1781.
- 24 UDP-glucose + Stearoyllipoteichoic acid (n=24), linked, unsubstituted <=> 24 UDP + Stearoyllipoteichoic acid (n=24), linked, glucose substituted in the cytosol_0. stearoyl-lipoteichoic acid synthesis (n=24), linked, glucose substituted (EC 2.4.1.52), encoded by fig.6666666.1085916.peg.3292.
- NADP + Protein dithiol <=> NADPH + H+ + Protein disulfide in the cytosol_0. protein dithiol NADP plus oxidoreductase (EC 1.8.1.8), encoded by fig.6666666.1085916.peg.597.
- H2O + Cystathionine => NH3 + Pyruvate + Homocysteine in the cytosol_0. Cystathionine L-homocysteine-lyase (deaminating) (EC 4.4.1.8), encoded by fig.6666666.1085916.peg.1720.
- NADP + H+ + Reducedferredoxin <=> NADPH + Oxidizedferredoxin in the cytosol_0. Ferredoxin:NADP+ oxidoreductase (EC 1.18.1.2), encoded by fig.6666666.1085916.peg.605.
- NADH + H+ + trans-Octodec-2-enoyl-ACP => NAD + Octodecanoyl-ACP in the cytosol_0. trans-Octodec-2-enoyl-ACP:NAD+ oxidoreductase (A-specific) (EC 1.3.1.0), encoded by fig.6666666.1085916.peg.3449.
- O-Acetyl-L-serine + 3,4-Dihydroxypyridine <=> Acetate + 2 H+ + 3-(3,4-Dihydroxypyridin-1-yl)-L-alanine in the cytosol_0. O3-Acetyl-L-serine acetate-lyase (adding 3,4-dihydroxypyridin-1-yl) (EC 2.5.1.52), encoded by fig.6666666.1085916.peg.3172.
- ATP + 1,2-Diisotetradecanoyl-sn-glycerol <=> ADP + 1,2-diisotetradecanoyl-sn-glycerol 3-phosphate in the cytosol_0. isotetradecanoyl-Diacylglycerol kinase (EC 2.7.1.107), encoded by fig.6666666.1085916.peg.3374.
- CTP + 1,2-diisotetradecanoyl-sn-glycerol 3-phosphate <=> PPi + H+ + CDP-1,2-diisotetradecanoylglycerol in the cytosol_0. isotetradecanoyl-phosphatidate cytidylyltransferase (EC 2.7.7.41), encoded by fig.6666666.1085916.peg.1666 or fig.6666666.1085916.peg.532.
- L-Serine + CDP-1,2-diisotetradecanoylglycerol => CMP + 2 H+ + Diisotetradecanoylphosphatidylserine in the cytosol_0. isotetradecanoyl-CDPdiacylglycerol-serine O-phosphatidyltransferase (EC 2.7.8.8), encoded by fig.6666666.1085916.peg.3671.
- 2 H+ + Diisotetradecanoylphosphatidylserine <=> CO2 + Diisotetradecanoylphosphatidylethanolamine in the cytosol_0. isotetradecanoyl-phosphatidylserine decarboxylase (EC 4.1.1.65), encoded by fig.6666666.1085916.peg.2197.
- CMP-N-acetylneuraminate + GM1 <=> CMP + H+ + GD1b in the cytosol_0. rxn06759 (EC 2.4.99.8), encoded by fig.6666666.1085916.peg.1166.
- H2O + 3-Hydroxyisobutyryl-CoA <=> CoA + 2 H+ + 3-Hydroxyisobutyrate in the cytosol_0. 3-Hydroxy-2-methylpropanoyl-CoA hydrolase (EC 3.1.2.4), encoded by fig.6666666.1085916.peg.2227.
- NAD + 3-Hydroxyisobutyrate <=> NADH + H+ + 3-Oxo-2-methylpropanoate in the cytosol_0. 3-Hydroxy-2-methylpropanoate:NAD+ oxidoreductase (EC 1.1.1.31), encoded by fig.6666666.1085916.peg.2105 or (fig.6666666.1085916.peg.460 or fig.6666666.1085916.peg.2225 or fig.6666666.1085916.peg.970 or fig.6666666.1085916.peg.248 or fig.6666666.1085916.peg.2715) or fig.6666666.1085916.peg.2105.
- ATP + 1,2-Diacyl-sn-glycerol ditetradecanoyl <=> ADP + 1,2-ditetradecanoyl-sn-glycerol 3-phosphate in the cytosol_0. diacylglycerol kinase (n-C14:0) (EC 2.7.1.107), encoded by fig.6666666.1085916.peg.3374.
- CTP + 1,2-ditetradecanoyl-sn-glycerol 3-phosphate <=> PPi + H+ + CDP-1,2-ditetradecanoylglycerol in the cytosol_0. CDP-diacylglycerol synthetase (n-C14:0) (EC 2.7.7.41), encoded by fig.6666666.1085916.peg.1666 or fig.6666666.1085916.peg.532.
- L-Serine + CDP-1,2-ditetradecanoylglycerol => CMP + 2 H+ + phosphatidylserine ditetradecanoyl in the cytosol_0. Phosphatidylserine syntase (n-C14:0) (EC 2.7.8.8), encoded by fig.6666666.1085916.peg.3671.
- 2 H+ + phosphatidylserine ditetradecanoyl <=> CO2 + phosphatidylethanolamine ditetradecanoyl in the cytosol_0. Phosphatidylserine decarboxylase (n-C14:0) (EC 4.1.1.65), encoded by fig.6666666.1085916.peg.2197.
- NAD + 4-(Phosphonooxy)-threonine <=> NADH + CO2 + 3-Amino-2-oxopropyl phosphate in the cytosol_0. 4-(phosphonooxy)threonine:NAD oxidoreductase (EC 1.1.1.262), encoded by fig.6666666.1085916.peg.3603.
- ATP + 1,2-Diacyl-sn-glycerol dihexadec-9-enoyl <=> ADP + 1,2-dihexadec-9-enoyl-sn-glycerol 3-phosphate in the cytosol_0. diacylglycerol kinase (n-C16:1) (EC 2.7.1.107), encoded by fig.6666666.1085916.peg.3374.
- CTP + 1,2-dihexadec-9-enoyl-sn-glycerol 3-phosphate <=> PPi + H+ + CDP-1,2-dihexadec-9-enoylglycerol in the cytosol_0. CDP-diacylglycerol synthetase (n-C16:1) (EC 2.7.7.41), encoded by fig.6666666.1085916.peg.1666 or fig.6666666.1085916.peg.532.
- L-Serine + CDP-1,2-dihexadec-9-enoylglycerol => CMP + 2 H+ + phosphatidylserine dihexadec-9-enoyl in the cytosol_0. Phosphatidylserine syntase (n-C16:1) (EC 2.7.8.8), encoded by fig.6666666.1085916.peg.3671.
- 2 H+ + phosphatidylserine dihexadec-9-enoyl <=> CO2 + phosphatidylethanolamine dihexadec-9enoyl in the cytosol_0. Phosphatidylserine decarboxylase (n-C16:1) (EC 4.1.1.65), encoded by fig.6666666.1085916.peg.2197.
- O2 + 2-Octaprenyl-6-methoxyphenol => H2O + 2-Octaprenyl-6-methoxy-1,4-benzoquinone in the cytosol_0. 2-octaprenyl-6-methoxyphenol hydroxylase, encoded by unknown gene.
- 2 2-Octaprenylphenol + O2 => 2 2-Octaprenyl-6-hydroxyphenol in the cytosol_0. 2-octaprenylphenol hydroxylase, encoded by unknown gene.
- heptosyl-heptosyl-kdo2-lipidA + ATP => ADP + phospho-heptosyl-heptosyl-kdo2-lipidA + 4 H+ in the cytosol_0. LPS heptose kinase I (LPS core synthesis), encoded by unknown gene.
- phospho-heptosyl-heptosyl-kdo2-lipidA + ADP-L-glycero-D-manno-heptose => heptosyl-phospho-heptosyl-heptosyl-kdo2-lipidA + ADP in the cytosol_0. heptosyltransferase III (LPS core synthesis), encoded by unknown gene.
- ATP + heptosyl-phospho-heptosyl-heptosyl-kdo2-lipidA => ADP + phospho-heptosyl-phospho-heptosyl-heptosyl-kdo2-lipidA + H+ in the cytosol_0. LPS heptose kinase II (LPS core synthesis), encoded by unknown gene.
- phospho-heptosyl-phospho-heptosyl-heptosyl-kdo2-lipidA + CMP-KDO => kdo-phospho-heptosyl-phospho-heptosyl-heptosyl-kdo2-lipidA + H+ + CMP in the cytosol_0. 3-deoxy-D-manno-octulosonic acid transferase III (LPS core biosynthesis), encoded by unknown gene.
- dTDP-rhamnose + kdo-phospho-heptosyl-phospho-heptosyl-heptosyl-kdo2-lipidA + 4 H+ => inner core oligosaccharide lipid A + dTDP in the cytosol_0. rhamnosyltransferase I (LPS core biosynthesis), encoded by unknown gene.
- UDP-glucose + inner core oligosaccharide lipid A => glucosyl-inner core oligosaccharide lipid A + UDP + 4 H+ in the cytosol_0. glucosyltransferase I (LPS core synthesis), encoded by unknown gene.
- UDP-glucose + glucosyl-inner core oligosaccharide lipid A => galactosyl-glucosyl-inner core oligosaccharide lipid A + UDP in the cytosol_0. galactosyltransferase I (LPS core synthesis), encoded by unknown gene.
- galactosyl-glucosyl-inner core oligosaccharide lipid A + UDP-glucose => glucosyl-galactosyl-glucosyl-inner core oligosaccharide lipid A + UDP in the cytosol_0. glucosyltransferase II (LPS core synthesis), encoded by unknown gene.
- UDP-glucose + glucosyl-galactosyl-glucosyl-inner core oligosaccharide lipid A => UDP + glucosyl-glucosyl-galactosyl-glucosyl-inner core oligosaccharide lipid A in the cytosol_0. glucosyltransferase III (LPS core synthesis), encoded by unknown gene.
- ADP-L-glycero-D-manno-heptose + glucosyl-glucosyl-galactosyl-glucosyl-inner core oligosaccharide lipid A => core oligosaccharide lipid A + ADP in the cytosol_0. heptosyltransferase IV (LPS core synthesis), encoded by unknown gene.
- H+ + NADH + 2-C-methyl-D-erythritol2-4-cyclodiphosphate => NAD + 1-Hydroxy-2-methyl-2-butenyl 4-diphosphate + H2O in the cytosol_0. 2C methyl D erythritol 2 4 cyclodiphosphate dehydratase, encoded by unknown gene.
- Malonyl-CoA + Anthranilate <=> CoA + N-Malonylanthranilate in the cytosol_0. Malonyl-CoA:anthranilate N-malonyltransferase (EC 2.3.1.113), encoded by fig.6666666.1085916.peg.2494.
- ATP + H2CO3 + Holo-[carboxylase] <=> ADP + Phosphate + H+ + Carboxybiotin-carboxyl-carrier protein in the cytosol_0. biotin-carboxyl-carrier-protein:carbon-dioxide ligase (ADP-forming) (EC 6.3.4.14), encoded by fig.6666666.1085916.peg.2838 and unknown genes and fig.6666666.1085916.peg.2839.
- Acetyl-CoA + Carboxybiotin-carboxyl-carrier protein => Malonyl-CoA + Holo-[carboxylase] in the cytosol_0. Acetyl-CoA:carbon-dioxide ligase (ADP-forming) (EC 6.4.1.2), encoded by (fig.6666666.1085916.peg.2482 or fig.6666666.1085916.peg.722) and fig.6666666.1085916.peg.3074.
- ADPglucose + glycogen(n-1) <=> ADP + Glycogen in the cytosol_0. glycogen synthase (ADPGlc) (EC 2.4.1.21), encoded by fig.6666666.1085916.peg.1613.
- Phosphate + Glycogen <=> Glucose-1-phosphate + glycogen(n-1) in the cytosol_0. 1 4 alpha glucan branching enzyme, encoded by fig.6666666.1085916.peg.1610.